A KEGG organism pathway
Organism: Salinarchaeum sp. IM2453 (Prokaryotes > Archaea > Methanobacteriota > Salinarchaeum)
Projected from a reference pathway through KEGG orthologs, so not all of it need apply to this organism.

Reaction sequence 1 (genes listed for only part of it)
1. Oxaloacetate => Phosphoenolpyruvate. Reaction R00431 or R00726 or R00341. No gene is listed for this step.
2. Phosphoenolpyruvate <=> 2-Phospho-D-glycerate. 2-Phospho-D-glycerate <=> Phosphoenolpyruvate + H2O (R00658, EC 4.2.1.11). Catalysed by enolase 1/2/3: eno (K0C01_08345).
3. 2-Phospho-D-glycerate <=> 3-Phospho-D-glycerate (R01518, EC 5.4.2.12). Catalysed by 2,3-bisphosphoglycerate-independent phosphoglycerate mutase: gpmI (K0C01_07225).
4. 3-Phospho-D-glycerate <=> 3-Phospho-D-glyceroyl phosphate. ATP + 3-Phospho-D-glycerate <=> ADP + 3-Phospho-D-glyceroyl phosphate (R01512, EC 2.7.2.3). Catalysed by phosphoglycerate kinase: K0C01_00970.
5. 3-Phospho-D-glyceroyl phosphate <=> D-Glyceraldehyde 3-phosphate. D-Glyceraldehyde 3-phosphate + Orthophosphate + NAD+ <=> 3-Phospho-D-glyceroyl phosphate + NADH + H+ (R01061, EC 1.2.1.59). Catalysed by glyceraldehyde-3-phosphate dehydrogenase (NAD(P)+) (phosphorylating): K0C01_00965, K0C01_09710. Alternatively: D-Glyceraldehyde 3-phosphate + Orthophosphate + NADP+ <=> 3-Phospho-D-glyceroyl phosphate + NADPH + H+ (R01063, EC 1.2.1.59). Catalysed by glyceraldehyde-3-phosphate dehydrogenase (NAD(P)+) (phosphorylating): K0C01_00965, K0C01_09710.
6. D-Glyceraldehyde 3-phosphate <=> Glycerone phosphate (R01015, EC 5.3.1.1). Catalysed by triosephosphate isomerase (TIM): tpiA (K0C01_00590).
7. Glycerone phosphate + D-Glyceraldehyde 3-phosphate <=> D-Fructose 1,6-bisphosphate. D-Fructose 1,6-bisphosphate <=> Glycerone phosphate + D-Glyceraldehyde 3-phosphate (R01068, EC 4.1.2.13). Catalysed by fructose-bisphosphate aldolase, class I: K0C01_09135; fructose-bisphosphate aldolase / 2-amino-3,7-dideoxy-D-threo-hept-6-ulosonate synthase: K0C01_01385.
8. D-Fructose 1,6-bisphosphate => D-Fructose 6-phosphate. D-Fructose 1,6-bisphosphate + H2O <=> D-Fructose 6-phosphate + Orthophosphate (R00762, EC 3.1.3.11). Catalysed by fructose-1,6-bisphosphatase I: K0C01_09130.

Further reactions
alpha-D-Glucose 6-phosphate <=> D-Fructose 6-phosphate (R13199, EC 5.3.1.9). Catalysed by glucose-6-phosphate isomerase: K0C01_01630.
Pyruvate <=> Acetyl-CoA. 2 Reduced ferredoxin + Acetyl-CoA + CO2 + 2 H+ <=> 2 Oxidized ferredoxin + Pyruvate + CoA (R01196, EC 1.2.7.1). Catalysed by pyruvate ferredoxin oxidoreductase alpha subunit: K0C01_09115; pyruvate ferredoxin oxidoreductase beta subunit: K0C01_09120.
Enzyme N6-(dihydrolipoyl)lysine <=> Enzyme N6-(lipoyl)lysine. Enzyme N6-(dihydrolipoyl)lysine + NAD+ <=> Enzyme N6-(lipoyl)lysine + NADH + H+ (R07618, EC 1.8.1.4). Catalysed by dihydrolipoyl dehydrogenase: lpdA (K0C01_06000).
alpha-D-Glucose 6-phosphate <=> beta-D-Glucose 6-phosphate (R02739, EC 5.3.1.9). Catalysed by glucose-6-phosphate isomerase: K0C01_01630.
alpha-D-Glucose 6-phosphate <=> beta-D-Fructose 6-phosphate (R02740, EC 5.3.1.9). Catalysed by glucose-6-phosphate isomerase: K0C01_01630.
Pyruvate <=> Phosphoenolpyruvate. ATP + Pyruvate + H2O <=> AMP + Phosphoenolpyruvate + Orthophosphate (R00199, EC 2.7.9.2). Catalysed by pyruvate, water dikinase: ppsA (K0C01_00875), K0C01_09715.
Acetyl-CoA => Acetate. ATP + Acetate + CoA <=> ADP + Acetyl-CoA + Orthophosphate (R00229, EC 6.2.1.13). Catalysed by acetate---CoA ligase (ADP-forming): K0C01_12435, K0C01_12575.
Acetate => Acetyl-CoA. ATP + Acetate + CoA <=> AMP + Diphosphate + Acetyl-CoA (R00235, EC 6.2.1.1). Catalysed by acetyl-CoA synthetase: acs (K0C01_00515), acs (K0C01_00525), K0C01_08670, K0C01_10915, K0C01_10920, K0C01_10925, K0C01_11875, K0C01_12335.
Acetaldehyde <=> Acetate. Acetaldehyde + NAD+ + H2O <=> Acetate + NADH + H+ (R00710, EC 1.2.1.3). Catalysed by aldehyde dehydrogenase (NAD+): K0C01_08855.
D-Glucose 1-phosphate <=> alpha-D-Glucose 6-phosphate (R00959, EC 5.4.2.2). Catalysed by phosphomannomutase / phosphoglucomutase: glmM (K0C01_04405).

Compounds on the reference map, across all species
Pyruvate; Acetyl-CoA; D-Glucose; Acetate; Oxaloacetate; Thiamin diphosphate; Phosphoenolpyruvate; Acetaldehyde; D-Fructose 6-phosphate; D-Glucose 1-phosphate; Glycerone phosphate; D-Glyceraldehyde 3-phosphate; (S)-Lactate; 3-Phospho-D-glycerate; beta-D-Glucose; 3-Phospho-D-glyceroyl phosphate; alpha-D-Glucose; D-Fructose 1,6-bisphosphate; Ethanol; 2-Phospho-D-glycerate; alpha-D-Glucose 6-phosphate; 2,3-Bisphospho-D-glycerate; beta-D-Glucose 6-phosphate; Salicin; 2-(alpha-Hydroxyethyl)thiamine diphosphate; Arbutin; Arbutin 6-phosphate; Salicin 6-phosphate; Enzyme N6-(lipoyl)lysine; Enzyme N6-(dihydrolipoyl)lysine; [Dihydrolipoyllysine-residue acetyltransferase] S-acetyldihydrolipoyllysine

Name of this pathway: Glycolysis / Gluconeogenesis - Salinarchaeum sp. IM2453
KEGG pathway saim00010
Class: Metabolism > Carbohydrate metabolism

Glycolysis is the process of converting glucose into pyruvate and generating small amounts of ATP (energy) and NADH (reducing power). It is a central pathway that produces important precursor metabolites: six-carbon compounds of glucose-6P and fructose-6P and three-carbon compounds of glycerone-P, glyceraldehyde-3P, glycerate-3P, phosphoenolpyruvate, and pyruvate. Acetyl-CoA, another important precursor metabolite, is produced by oxidative decarboxylation of pyruvate. When the enzyme genes of this pathway are examined in completely sequenced genomes, the reaction steps of three-carbon compounds from glycerone-P to pyruvate form a conserved core module, which is found in almost all organisms and which sometimes contains operon structures in bacterial genomes. Gluconeogenesis is a synthesis pathway of glucose from noncarbohydrate precursors. It is essentially a reversal of glycolysis with minor variations of alternative paths.

Related pathways
Citrate cycle (TCA cycle); Pentose phosphate pathway; Starch and sucrose metabolism; Pyruvate metabolism; Propanoate metabolism; Carbon fixation by Calvin cycle
